Lactobacillus ceti DSM 22408 (Tjmoutinho/Lactobacillus): Transport
Organism: Ligilactobacillus ceti DSM 22408
89 reactions and 36 genes.
The model file names no subsystems; reactions are grouped by the subsystem or pathway that their identifiers have in BiGG, VMH, KEGG or MetaCyc, so a group may be only a fragment of its pathway.

reaction | equation | compartment | EC | gene rule | PMID
Lead (Pb+2) ABC transporter | H2O [cytosol] + ATP [cytosol] + Pb [cytosol] → ADP [cytosol] + Phosphate [cytosol] + H+ [cytosol] + Pb [extracellular] | several | - | 1122146_._3_._peg_._1083 or 1122146_._3_._peg_._1207 or 1122146_._3_._peg_._1216 | -
glycine transport in/out via proton symport | Glycine [extracellular] + H+ [extracellular] ⇌ Glycine [cytosol] + H+ [cytosol] | several | 2.A.3.1.- | 1122146_._3_._peg_._1196 or 1122146_._3_._peg_._196 | -
oligopeptide-transporting ATPase | H2O [cytosol] + ATP [cytosol] + L-alanylglycine [extracellular] → ADP [cytosol] + Phosphate [cytosol] + H+ [cytosol] + L-alanylglycine [cytosol] | several | 3.6.3.23, 3.A.1.5.- | 1122146_._3_._peg_._36 or 1122146_._3_._peg_._34 or 1122146_._3_._peg_._35 or (1122146_._3_._peg_._32 or 1122146_._3_._peg_._582) | -
Dipeptide transport via ABC system (ala-thr) | H2O [cytosol] + ATP [cytosol] + ala-L-Thr-L [extracellular] → ADP [cytosol] + Phosphate [cytosol] + H+ [cytosol] + ala-L-Thr-L [cytosol] | several | 3.A.1.5.- | 1122146_._3_._peg_._36 or 1122146_._3_._peg_._34 or 1122146_._3_._peg_._35 or (1122146_._3_._peg_._32 or 1122146_._3_._peg_._582) | -
Dipeptide transport via ABC system (ala-glu) | H2O [cytosol] + ATP [cytosol] + ala-L-glu-L [extracellular] → ADP [cytosol] + Phosphate [cytosol] + H+ [cytosol] + ala-L-glu-L [cytosol] | several | 3.A.1.5.- | 1122146_._3_._peg_._36 or 1122146_._3_._peg_._34 or 1122146_._3_._peg_._35 or (1122146_._3_._peg_._32 or 1122146_._3_._peg_._582) | -
salicin transport via PEP:Pyr PTS | Phosphoenolpyruvate [cytosol] + Salicin [extracellular] ⇌ Pyruvate [cytosol] + Salicin-6P [cytosol] | several | - | 1122146_._3_._peg_._980 | -
D-glucosamine transport via PEP:Pyr PTS | Phosphoenolpyruvate [cytosol] + GLUM [extracellular] ⇌ Pyruvate [cytosol] + D-Glucosamine phosphate [cytosol] | several | - | 1122146_._3_._peg_._980 | -
D-fructose transport via PEP:Pyr PTS | Phosphoenolpyruvate [cytosol] + D-Fructose [extracellular] ⇌ Pyruvate [cytosol] + D-fructose-1-phosphate [cytosol] | several | - | 1122146_._3_._peg_._980 | -
mannitol transport via PEP:Pyr PTS | Phosphoenolpyruvate [cytosol] + D-Mannitol [extracellular] ⇌ Pyruvate [cytosol] + D-mannitol-1-phosphate [cytosol] | several | - | 1122146_._3_._peg_._980 | -
maltose transport via PEP:Pyr PTS | Phosphoenolpyruvate [cytosol] + Maltose [extracellular] ⇌ Pyruvate [cytosol] + maltose-6-phosphate [cytosol] | several | - | 1122146_._3_._peg_._980 | -
sucrose transport via PEP:Pyr PTS | Phosphoenolpyruvate [cytosol] + Sucrose [extracellular] ⇌ Pyruvate [cytosol] + 6-Phosphosucrose [cytosol] | several | - | 1122146_._3_._peg_._980 | -
Galactitol transport via PEP:Pyr PTS | Phosphoenolpyruvate [cytosol] + Dulcose [extracellular] ⇌ Pyruvate [cytosol] + Galactitol 1-phosphate [cytosol] | several | - | 1122146_._3_._peg_._980 | -
N-Acetyl-D-glucosamine transport via PEP:Pyr PTS | Phosphoenolpyruvate [cytosol] + N-Acetyl-D-glucosamine [extracellular] ⇌ Pyruvate [cytosol] + N-Acetyl-D-glucosamine 6-phosphate [cytosol] | several | - | 1122146_._3_._peg_._980 | -
arbutin transport via PEP:Pyr PTS | Phosphoenolpyruvate [cytosol] + Ursin [extracellular] ⇌ Pyruvate [cytosol] + Arbutin-6P [cytosol] | several | - | 1122146_._3_._peg_._980 | -
D-sorbitol transport via PEP:Pyr PTS | Phosphoenolpyruvate [cytosol] + Sorbitol [extracellular] ⇌ Pyruvate [cytosol] + Sorbitol 6-phosphate [cytosol] | several | - | 1122146_._3_._peg_._980 | -
D-mannose transport via PEP:Pyr PTS | Phosphoenolpyruvate [cytosol] + D-Mannose [extracellular] ⇌ Pyruvate [cytosol] + D-mannose-6-phosphate [cytosol] | several | - | 1122146_._3_._peg_._1212 or (1122146_._3_._peg_._1213 and 1122146_._3_._peg_._1214 and 1122146_._3_._peg_._1214 and 1122146_._3_._peg_._980) | -
D-glucose transport via PEP:Pyr PTS | D-Glucose [extracellular] + Phosphoenolpyruvate [cytosol] ⇌ Pyruvate [cytosol] + D-glucose-6-phosphate [cytosol] | several | - | 1122146_._3_._peg_._980 | -
trehalose transport via PEP:Pyr PTS | Phosphoenolpyruvate [cytosol] + TRHL [extracellular] ⇌ Pyruvate [cytosol] + Trehalose 6-phosphate [cytosol] | several | - | 1122146_._3_._peg_._980 | -
cellobiose transport via PEP:Pyr PTS | Phosphoenolpyruvate [cytosol] + CELB [extracellular] ⇌ Pyruvate [cytosol] + cellobiose 6-phoshate [cytosol] | several | - | (1122146_._3_._peg_._881 and 1122146_._3_._peg_._883) or 1122146_._3_._peg_._882 | -
Cadmium-translocating P-type ATPase | H2O [cytosol] + ATP [cytosol] + Cd2+ [cytosol] → ADP [cytosol] + Phosphate [cytosol] + H+ [cytosol] + Cd2+ [extracellular] | several | 3.6.3.3, 3.6.3.46, 3.A.3.-.- | 1122146_._3_._peg_._1083 or 1122146_._3_._peg_._1207 or 1122146_._3_._peg_._1216 | -
H2Ot5 | H2O [cytosol] → H2O [extracellular] | several | - | - | -
NAD(P) transhydrogenase | NADH [cytosol] + NADP [cytosol] + 2 H+ [extracellular] ⇌ NAD [cytosol] + NADPH [cytosol] + 2 H+ [cytosol] | several | 1.6.1.1 | (1122146_._3_._peg_._42 or 1122146_._3_._peg_._43) and 1122146_._3_._peg_._1 | -
oligopeptide-transporting ATPase | H2O [cytosol] + ATP [cytosol] + Cys-Gly [extracellular] → ADP [cytosol] + Phosphate [cytosol] + H+ [cytosol] + Cys-Gly [cytosol] | several | 3.6.3.23, 3.A.1.5.- | 1122146_._3_._peg_._36 or 1122146_._3_._peg_._34 or 1122146_._3_._peg_._35 or (1122146_._3_._peg_._32 or 1122146_._3_._peg_._582) | -
oligopeptide-transporting ATPase | H2O [cytosol] + ATP [cytosol] + Gly-Met [extracellular] → ADP [cytosol] + Phosphate [cytosol] + H+ [cytosol] + Gly-Met [cytosol] | several | 3.6.3.23, 3.A.1.5.- | 1122146_._3_._peg_._36 or 1122146_._3_._peg_._34 or 1122146_._3_._peg_._35 or (1122146_._3_._peg_._32 or 1122146_._3_._peg_._582) | -
zinc transport via ABC system | H2O [cytosol] + ATP [cytosol] + Zn2+ [extracellular] → ADP [cytosol] + Phosphate [cytosol] + Zn2+ [cytosol] + H+ [cytosol] | several | 3.A.1.15.-, 7.2.2.s | 1122146_._3_._peg_._1079 | -
oligopeptide-transporting ATPase | H2O [cytosol] + ATP [cytosol] + ala-L-asp-L [extracellular] → ADP [cytosol] + Phosphate [cytosol] + H+ [cytosol] + ala-L-asp-L [cytosol] | several | 3.6.3.23, 3.A.1.5.- | 1122146_._3_._peg_._36 or 1122146_._3_._peg_._34 or 1122146_._3_._peg_._35 or (1122146_._3_._peg_._32 or 1122146_._3_._peg_._582) | -
Gly-Phe ABC transporters | H2O [cytosol] + ATP [cytosol] + Gly-Phe [extracellular] → ADP [cytosol] + Phosphate [cytosol] + H+ [cytosol] + Gly-Phe [cytosol] | several | 3.A.1.5.- | 1122146_._3_._peg_._36 or 1122146_._3_._peg_._34 or 1122146_._3_._peg_._35 or (1122146_._3_._peg_._32 or 1122146_._3_._peg_._582) | -
D-serine transport via proton symport | H+ [extracellular] + D-Serine [extracellular] ⇌ H+ [cytosol] + D-Serine [cytosol] | several | 2.A.3.1.- | 1122146_._3_._peg_._1196 or 1122146_._3_._peg_._196 | -
SERt2 | L-Serine [extracellular] + H+ [extracellular] ⇌ L-Serine [cytosol] + H+ [cytosol] | several | 2.A.42.-.- | 1122146_._3_._peg_._1196 or 1122146_._3_._peg_._196 | -
Gly-Cys ABC transporters | H2O [cytosol] + ATP [cytosol] + Gly-Cys [extracellular] → ADP [cytosol] + Phosphate [cytosol] + H+ [cytosol] + Gly-Cys [cytosol] | several | 3.A.1.5.- | 1122146_._3_._peg_._36 or 1122146_._3_._peg_._34 or 1122146_._3_._peg_._35 or (1122146_._3_._peg_._32 or 1122146_._3_._peg_._582) | -
Xanthine ion-coupled transport | H+ [extracellular] + XAN [extracellular] ⇌ H+ [cytosol] + XAN [cytosol] | several | 2.A.40.-.- | 1122146_._3_._peg_._1008 | -
oligopeptide-transporting ATPase | H2O [cytosol] + ATP [cytosol] + Gly-Gln [extracellular] → ADP [cytosol] + Phosphate [cytosol] + H+ [cytosol] + Gly-Gln [cytosol] | several | 3.6.3.23, 3.A.1.5.- | 1122146_._3_._peg_._36 or 1122146_._3_._peg_._34 or 1122146_._3_._peg_._35 or (1122146_._3_._peg_._32 or 1122146_._3_._peg_._582) | -
riboflavin transport in via proton symport | H+ [extracellular] + Riboflavin [extracellular] ⇌ H+ [cytosol] + Riboflavin [cytosol] | several | - | 1122146_._3_._peg_._595 | -
D-alanine transport via proton symport | H+ [extracellular] + D-Alanine [extracellular] ⇌ H+ [cytosol] + D-Alanine [cytosol] | several | 2.A.3.1.- | (1122146_._3_._peg_._1196 or 1122146_._3_._peg_._196) or (1122146_._3_._peg_._1196 or 1122146_._3_._peg_._196) | -
D-galactose transport in via proton symport | H+ [extracellular] + Galactose [extracellular] ⇌ H+ [cytosol] + Galactose [cytosol] | several | - | 1122146_._3_._peg_._876 | -
cytosine transport in via proton symport | H+ [extracellular] + Cytosine [extracellular] ⇌ H+ [cytosol] + Cytosine [cytosol] | several | - | 1122146_._3_._peg_._261 | -
L-lysine reversible transport via proton symport | L-Lysine [extracellular] + H+ [extracellular] ⇌ L-Lysine [cytosol] + H+ [cytosol] | several | - | 1122146_._3_._peg_._1046 | -
Gly-Try ABC transporters | H2O [cytosol] + ATP [cytosol] + Gly-Tyr [extracellular] → ADP [cytosol] + Phosphate [cytosol] + H+ [cytosol] + Gly-Tyr [cytosol] | several | 3.A.1.5.- | 1122146_._3_._peg_._36 or 1122146_._3_._peg_._34 or 1122146_._3_._peg_._35 or (1122146_._3_._peg_._32 or 1122146_._3_._peg_._582) | -
ATP phosphohydrolase (ferric-ion-transporting) | H2O [cytosol] + ATP [cytosol] + fe3 [extracellular] → ADP [cytosol] + Phosphate [cytosol] + H+ [cytosol] + fe3 [cytosol] | several | 3.6.3.30, 7.2.2.e | - | -
Proton sodium antiport | H+ [cytosol] + Na+ [extracellular] ⇌ H+ [extracellular] + Na+ [cytosol] | several | - | 1122146_._3_._peg_._1103 or 1122146_._3_._peg_._995 or (1122146_._3_._peg_._1233 and 1122146_._3_._peg_._995) | -
manganese transport in via proton symport | Mn2+ [extracellular] + H+ [extracellular] → Mn2+ [cytosol] + H+ [cytosol] | several | 2.A.55.-.- | 1122146_._3_._peg_._594 | -
cobalt transport in/out via permease (no H+) | Co2+ [cytosol] ⇌ Co2+ [extracellular] | several | - | 1122146_._3_._peg_._17 | -
Mercury (Hg+2) ABC transporter | H2O [cytosol] + ATP [cytosol] + Hg2+ [cytosol] → ADP [cytosol] + Phosphate [cytosol] + H+ [cytosol] + Hg2+ [extracellular] | several | - | 1122146_._3_._peg_._1083 or 1122146_._3_._peg_._1207 or 1122146_._3_._peg_._1216 | -
oligopeptide-transporting ATPase | H2O [cytosol] + ATP [cytosol] + Ala-Leu [extracellular] → ADP [cytosol] + Phosphate [cytosol] + H+ [cytosol] + Ala-Leu [cytosol] | several | 3.6.3.23, 3.A.1.5.- | 1122146_._3_._peg_._36 or 1122146_._3_._peg_._34 or 1122146_._3_._peg_._35 or (1122146_._3_._peg_._32 or 1122146_._3_._peg_._582) | -
oligopeptide-transporting ATPase | H2O [cytosol] + ATP [cytosol] + gly-asp-L [extracellular] → ADP [cytosol] + Phosphate [cytosol] + H+ [cytosol] + gly-asp-L [cytosol] | several | 3.6.3.23 | 1122146_._3_._peg_._36 or 1122146_._3_._peg_._34 or 1122146_._3_._peg_._35 or (1122146_._3_._peg_._32 or 1122146_._3_._peg_._582) | -
Hypoxanthine ion-coupled transport | H+ [extracellular] + HYXN [extracellular] ⇌ H+ [cytosol] + HYXN [cytosol] | several | - | 1122146_._3_._peg_._1038 | -
Dipeptide transport via ABC system (gly-pro-L) | H2O [cytosol] + ATP [cytosol] + gly-pro-L [extracellular] → ADP [cytosol] + Phosphate [cytosol] + H+ [cytosol] + gly-pro-L [cytosol] | several | 3.A.1.5.- | 1122146_._3_._peg_._36 or 1122146_._3_._peg_._34 or 1122146_._3_._peg_._35 or (1122146_._3_._peg_._32 or 1122146_._3_._peg_._582) | -
sulfate transport in via proton symport | Sulfate [extracellular] + H+ [extracellular] ⇌ Sulfate [cytosol] + H+ [cytosol] | several | 2.A.53.-.- | 1122146_._3_._peg_._707 | -
Gly-Leu ABC transporters | H2O [cytosol] + ATP [cytosol] + Gly-Leu [extracellular] → ADP [cytosol] + Phosphate [cytosol] + H+ [cytosol] + Gly-Leu [cytosol] | several | 3.A.1.5.- | 1122146_._3_._peg_._36 or 1122146_._3_._peg_._34 or 1122146_._3_._peg_._35 or (1122146_._3_._peg_._32 or 1122146_._3_._peg_._582) | -
Biotin ABC transporter | H2O [cytosol] + ATP [cytosol] + BIOT [extracellular] → ADP [cytosol] + Phosphate [cytosol] + H+ [cytosol] + BIOT [cytosol] | several | - | 1122146_._3_._peg_._113 | -
O2 transport via diffusion | O2 [extracellular] ⇌ O2 [cytosol] | several | - | - | -
Dipeptide transport via ABC system (gly-glu) | H2O [cytosol] + ATP [cytosol] + gly-glu-L [extracellular] → ADP [cytosol] + Phosphate [cytosol] + H+ [cytosol] + gly-glu-L [cytosol] | several | - | 1122146_._3_._peg_._36 or 1122146_._3_._peg_._34 or 1122146_._3_._peg_._35 or (1122146_._3_._peg_._32 or 1122146_._3_._peg_._582) | -
oligopeptide-transporting ATPase | H2O [cytosol] + ATP [cytosol] + Ala-Gln [extracellular] → ADP [cytosol] + Phosphate [cytosol] + H+ [cytosol] + Ala-Gln [cytosol] | several | 3.6.3.23, 3.A.1.5.- | 1122146_._3_._peg_._36 or 1122146_._3_._peg_._34 or 1122146_._3_._peg_._35 or (1122146_._3_._peg_._32 or 1122146_._3_._peg_._582) | -
Uracil permease | H+ [extracellular] + Uracil [extracellular] ⇌ H+ [cytosol] + Uracil [cytosol] | several | 2.A.40.-.- | 1122146_._3_._peg_._548 | -
Dipeptide transport via ABC system (met-ala) | H2O [cytosol] + ATP [cytosol] + met-L-ala-L [extracellular] → ADP [cytosol] + Phosphate [cytosol] + H+ [cytosol] + met-L-ala-L [cytosol] | several | 3.A.1.5.- | 1122146_._3_._peg_._36 or 1122146_._3_._peg_._34 or 1122146_._3_._peg_._35 or (1122146_._3_._peg_._32 or 1122146_._3_._peg_._582) | -
Dipeptide transport via ABC system (gly-asn) | H2O [cytosol] + ATP [cytosol] + gly-asn-L [extracellular] → ADP [cytosol] + Phosphate [cytosol] + H+ [cytosol] + gly-asn-L [cytosol] | several | 3.A.1.5.- | 1122146_._3_._peg_._36 or 1122146_._3_._peg_._34 or 1122146_._3_._peg_._35 or (1122146_._3_._peg_._32 or 1122146_._3_._peg_._582) | -
Potassium uptake | K+ [extracellular] ⇌ K+ [cytosol] | several | 1.A.1.-.- | 1122146_._3_._peg_._1182 | -
oligopeptide-transporting ATPase | H2O [cytosol] + ATP [cytosol] + Ala-His [extracellular] → ADP [cytosol] + Phosphate [cytosol] + H+ [cytosol] + Ala-His [cytosol] | several | 3.6.3.23, 3.A.1.5.- | 1122146_._3_._peg_._36 or 1122146_._3_._peg_._34 or 1122146_._3_._peg_._35 or (1122146_._3_._peg_._32 or 1122146_._3_._peg_._582) | -
CO2 transporter via diffusion | CO2 [extracellular] ⇌ CO2 [cytosol] | several | - | - | -
CoA transporter | CoA [extracellular] → CoA [cytosol] | several | - | - | -
calcium transport in/out via proton antiporter | Ca2+ [extracellular] + H+ [cytosol] → Ca2+ [cytosol] + H+ [extracellular] | several | 2.A.19.-.- | - | -
dTTP reversible uniport | TTP [extracellular] → TTP [cytosol] | several | - | - | -
Branched chain amino acid:H+ symporter (Isoleucine) | H+ [extracellular] + L-Isoleucine [extracellular] → H+ [cytosol] + L-Isoleucine [cytosol] | several | - | - | -
Fumarate transport via proton symport (2 H) | 2 H+ [cytosol] + Fumarate [cytosol] → 2 H+ [extracellular] + Fumarate [extracellular] | several | - | - | -
4-Hydroxybenzoate transport via proton symport | H+ [extracellular] + 4-Hydroxybenzoate [extracellular] → H+ [cytosol] + 4-Hydroxybenzoate [cytosol] | several | - | - | -
Tripolyphosphate transport in via proton symport | H+ [extracellular] + Triphosphate [extracellular] → H+ [cytosol] + Triphosphate [cytosol] | several | - | - | -
Dinucleoside transport (dATP) | dATP [extracellular] → dATP [cytosol] | several | - | - | -
chlorideion transport out via diffusion | Cl- [extracellular] → Cl- [cytosol] | several | - | - | -
L-valine transport in via proton symport | H+ [extracellular] + L-Valine [extracellular] → H+ [cytosol] + L-Valine [cytosol] | several | - | - | -
NADP transporter | NADP [extracellular] → NADP [cytosol] | several | - | - | -
Cobinamide transport via ABC system | H2O [cytosol] + ATP [cytosol] + Cobinamide [extracellular] → ADP [cytosol] + Phosphate [cytosol] + H+ [cytosol] + Cobinamide [cytosol] | several | 7.6.2.g | - | -
Dinucleoside transport (dGTP) | dGTP [extracellular] → dGTP [cytosol] | several | - | - | -
Heme transport via ABC system | H2O [cytosol] + ATP [cytosol] + Heme [extracellular] → ADP [cytosol] + Phosphate [cytosol] + Heme [cytosol] + H+ [cytosol] | several | - | - | -
L-tryptophan transport in via proton symport | L-Tryptophan [extracellular] + H+ [extracellular] → L-Tryptophan [cytosol] + H+ [cytosol] | several | 2.A.3.1.- | - | -
Octadecanoate transport via proton symport | H+ [extracellular] + ocdca [extracellular] → H+ [cytosol] + ocdca [cytosol] | several | - | - | -
Menaquinone transport | Menaquinone 7 [extracellular] → Menaquinone 7 [cytosol] | several | - | - | -
Trimetaphosphate transport in via proton symport | H+ [extracellular] + Thiamine phosphate [extracellular] → H+ [cytosol] + Thiamine phosphate [cytosol] | several | - | - | -
spermidine transport via ABC system | H2O [cytosol] + ATP [cytosol] + Spermidine [extracellular] → ADP [cytosol] + Phosphate [cytosol] + H+ [cytosol] + Spermidine [cytosol] | several | 3.6.3.31 | - | -
Transport of putrescine, extracellular | H+ [extracellular] + Putrescine [extracellular] → H+ [cytosol] + Putrescine [cytosol] | several | - | - | -
ARGt2 | L-Arginine [extracellular] + H+ [extracellular] → L-Arginine [cytosol] + H+ [cytosol] | several | - | - | -
NADH dehydrogenase (demethylmenaquinone-8 & 2.8 protons) | NAD [cytosol] + 2.8 H+ [extracellular] + 2-Demethylmenaquinol 8 [cytosol] → NADH [cytosol] + 3.8 H+ [cytosol] + 2-Demethylmenaquinone 8 [cytosol] | several | 1.6.5.3 | - | -
ATP-dependent permease AUS1 | Lanosterol [extracellular] → Lanosterol [cytosol] | several | - | - | -
Nucleoside transport (GTP) | GTP [extracellular] → GTP [cytosol] | several | - | - | -
folate transport via proton simport | H+ [extracellular] + Folate [extracellular] → H+ [cytosol] + Folate [cytosol] | several | - | - | -
M-diaminopimelic acid ABC transport | H2O [cytosol] + ATP [cytosol] + meso-2,6-Diaminopimelate [extracellular] → ADP [cytosol] + Phosphate [cytosol] + H+ [cytosol] + meso-2,6-Diaminopimelate [cytosol] | several | 7.4.2.- | - | -
Copper transport via ABC system | H2O [cytosol] + ATP [cytosol] + Cu2+ [extracellular] → ADP [cytosol] + Phosphate [cytosol] + Cu2+ [cytosol] + H+ [cytosol] | several | - | 1122146_._3_._peg_._1083 or 1122146_._3_._peg_._1207 or 1122146_._3_._peg_._1216 | -
Copper-transporting ATPase | H2O [cytosol] + ATP [cytosol] + Cu2+ [cytosol] → ADP [cytosol] + Phosphate [cytosol] + Cu2+ [extracellular] + H+ [cytosol] | several | 3.6.3.-, 3.6.3.4, 3.A.3.-.- | 1122146_._3_._peg_._1083 or 1122146_._3_._peg_._1207 or 1122146_._3_._peg_._1216 | -
Mg2+-importing ATPase | H2O [cytosol] + ATP [cytosol] + Mg [extracellular] → ADP [cytosol] + Phosphate [cytosol] + H+ [cytosol] + Mg [cytosol] | several | 3.6.3.2, 7.2.2.m | - | -
magnesium transport in/out via permease (no H+) | Mg [cytosol] ⇌ Mg [extracellular] | several | 1.A.35.-.- | 1122146_._3_._peg_._17 | -

Genes: 1122146_._3_._peg_._1083, 1122146_._3_._peg_._1207, 1122146_._3_._peg_._1216, 1122146_._3_._peg_._1196, 1122146_._3_._peg_._196, 1122146_._3_._peg_._36, 1122146_._3_._peg_._34, 1122146_._3_._peg_._35, 1122146_._3_._peg_._32, 1122146_._3_._peg_._582, 1122146_._3_._peg_._980, 1122146_._3_._peg_._42, 1122146_._3_._peg_._43, 1122146_._3_._peg_._1, 1122146_._3_._peg_._1079, 1122146_._3_._peg_._1008, 1122146_._3_._peg_._595, 1122146_._3_._peg_._876, 1122146_._3_._peg_._261, 1122146_._3_._peg_._1212, 1122146_._3_._peg_._1213, 1122146_._3_._peg_._1214, 1122146_._3_._peg_._1046, 1122146_._3_._peg_._1103, 1122146_._3_._peg_._995, 1122146_._3_._peg_._1233, 1122146_._3_._peg_._594, 1122146_._3_._peg_._17, 1122146_._3_._peg_._1038, 1122146_._3_._peg_._707, 1122146_._3_._peg_._113, 1122146_._3_._peg_._548, 1122146_._3_._peg_._1182, 1122146_._3_._peg_._881, 1122146_._3_._peg_._883, 1122146_._3_._peg_._882